One subsystem of JX_bin_33_pep (JianfengLiu1/Biohydrogen_GEMs_iMeta), a genome-scale metabolic model of an organism or community that the file does not name: 5 reactions and 5 genes.
The model file names no subsystems; reactions are grouped by the subsystem or pathway that their identifiers have in BiGG, VMH, KEGG or MetaCyc, so a group may be only a fragment of its pathway.

1. Alanyl aminopeptidase (cys-gly), EC 3.4.11.1, 3.4.11.2, 3.4.11.23, 3.4.13.-, 3.4.13.18
   Cys Gly + H2O → L-Cysteine + Glycine  (cytosol)
   Genes: JX_bin_33_GM000468 or JX_bin_33_GM000850

2. Cysteine desulfurase
   L-Cysteine ⇌ L-Alanine + Sulfur  (cytosol)
   Genes: JX_bin_33_GM000850

3. Phosphoadenylyl-sulfate reductase (thioredoxin), EC 1.8.4.8
   3'-Phosphoadenylyl sulfate + Reduced thioredoxin → 2 H+ + Adenosine 3',5'-bisphosphate + Sulfite + Oxidized thioredoxin  (cytosol)
   Genes: JX_bin_33_GM000521 or JX_bin_33_GM000815

4. 3',5'-bisphosphate nucleotidase, EC 3.1.3.7, 3.1.3.97
   H2O + Adenosine 3',5'-bisphosphate → AMP + Phosphate  (cytosol)

5. Sulfite reductase (NADPH2), EC 1.8.1.2
   5 H+ + 3 NADPH + Sulfite → 3 H2O + Hydrogen sulfide + 3 NADP+  (cytosol)
   Genes: JX_bin_33_GM000197

Subsystem: Cysteine Metabolism